blankName (saracardoso/Metabolic_Models): Arginine and proline metabolism
Organism: Homo sapiens
65 reactions and 53 genes.

- citrulline + H+ + Pi -> carbamoyl-phosphate + ornithine in the mitochondria. MAR03809 (EC 2.1.3.3), encoded by OTC. PMID 12788037, 893420. Rhea 19516, 19513; KEGG R01398; MetaNetX MNXR102137. Closed in the default model.
- AKG + ornithine <-> glutamate + L-glutamate 5-semialdehyde in the mitochondria. MAR03807 (EC 2.6.1.13), encoded by OAT. PMID 11465067, 3816496, 6819292. KEGG R00667; MetaNetX MNXR102220.
- glutamate + 2 H+ + NADH -> H2O + L-glutamate 5-semialdehyde + NAD+ in the mitochondria. MAR03806 (EC 1.5.1.12), encoded by ALDH4A1. PMID 1286669, 2211729. Rhea 30238, 30235; KEGG R00245; MetaNetX MNXR103352. Closed in the default model.
- ATP + glutamate -> ADP + glutamyl-5-phosphate in the mitochondria. MAR03895 (EC 2.7.2.11), encoded by ALDH18A1. PMID 10736367, 8761662. KEGG R00239; MetaNetX MNXR100277.
- glutamyl-5-phosphate + H+ + NADPH -> L-glutamate 5-semialdehyde + NADP+ + Pi in the mitochondria. MAR03897 (EC 1.2.1.41), encoded by ALDH18A1. PMID 10736367, 8761662. KEGG R03313; MetaNetX MNXR99896.
- acetyl-CoA + glutamate -> CoA + H+ + N-acetyl-L-glutamate in the mitochondria. MAR08416, encoded by NAGS. Rhea 24293, 24292; KEGG R00259; MetaNetX MNXR95259. Closed in the default model.
- arginine + H2O -> ornithine + urea in the cytosol. MAR03816 (EC 3.5.3.1), encoded by ARG2 or ARG1. PMID 12055339, 3583682, 743206, 9144563. KEGG R00551; MetaNetX MNXR95945. Closed in the default model.
- H+ + ornithine -> CO2 + putrescine in the cytosol. MAR04212 (EC 4.1.1.17), encoded by ODC1. PMID 10623504, 15670771, 6853503, 8608396. Rhea 22965, 22964; KEGG R00670; MetaNetX MNXR102209.
- putrescine + S-adenosylmethioninamine -> 5-methylthioadenosine + H+ + spermidine in the cytosol. MAR04075 (EC 2.5.1.16), encoded by SRM. PMID 2730590, 3109311. Rhea 12722, 12721; KEGG R01920; MetaNetX MNXR95860.
- 5-methylthioadenosine + Pi -> adenine + methylthioribose-1p in the cytosol. MAR05384 (EC 2.4.2.28), encoded by MTAP. PMID 1903946, 415762, 5378381, 7732755. Rhea 11853, 11852; KEGG R01402; MetaNetX MNXR101745.
- S-adenosylmethioninamine + spermidine -> 5-methylthioadenosine + H+ + spermine in the cytosol. MAR04077 (EC 2.5.1.16, 2.5.1.22), encoded by SMS or SRM. PMID 2730590, 3109311. KEGG R02869; MetaNetX MNXR96042.
- CoA + H+ + N1-acetylspermidine <-> acetyl-CoA + spermidine in the cytosol. MAR06938 (EC 2.3.1.57), encoded by SAT1 or SAT2. PMID 10978316. MetaNetX MNXR104491.
- CoA + H+ + N8-acetylspermidine <-> acetyl-CoA + spermidine in the cytosol. MAR06940, no gene assigned. MetaNetX MNXR104492.
- acetyl-CoA + putrescine -> CoA + H+ + N-acetylputrescine in the cytosol. MAR08603 (EC 2.3.1.57), encoded by SAT1 or SAT2. Rhea 25182, 25181; KEGG R01154; MetaNetX MNXR103335.
- H2O + N-acetylputrescine + O2 -> H+ + H2O2 + N4-acetylaminobutanal + NH3 in the cytosol. MAR08604 (EC 1.4.3.4), encoded by AOC1 or MAOB or AOC3 or AOC2 or MAOA. KEGG R04025; MetaNetX MNXR95900.
- H2O + N4-acetylaminobutanal + NAD+ -> 4-acetamidobutanoate + 2 H+ + NADH in the cytosol. MAR08605 (EC 1.2.1.3), encoded by ALDH3A2 or ALDH2 or ALDH1B1 or ALDH9A1 or ALDH7A1. KEGG R05050; MetaNetX MNXR101805.
- dehydrospermidine + H+ + NADH <-> NAD+ + spermidine in the cytosol. MAR06965 (EC 2.5.1.46), encoded by DHPS. PMID 9188485, 9188485, 9188485, 9188485. Rhea 19908, 19905; KEGG R07477; MetaNetX MNXR103562.
- H2O + O2 + putrescine -> 4-aminobutanal + H+ + H2O2 + NH3 in the cytosol. MAR08606 (EC 1.4.3.22), encoded by AOC1 or AOC2. KEGG R01151; MetaNetX MNXR103334. Closed in the default model.
- H2O + N-acetylornithine <-> acetate + ornithine in the cytosol. MAR08425 (EC 3.5.1.14), encoded by ABHD14A-ACY1 or ACY1. KEGG R00669; MetaNetX MNXR95377.
- arginine + H2O -> citrulline + H+ + NH3 in the cytosol. MAR03832 (EC 3.5.3.6), no gene assigned. KEGG R00552. Closed in the default model.
- CO2 + H2O -> H+ + HCO3- in the mitochondria. MAR03956 (EC 4.2.1.1), encoded by CA5B or CA5A. Rhea 10750, 10748; KEGG R10092; MetaNetX MNXR100482.
- H+ + SAM -> CO2 + S-adenosylmethioninamine in the cytosol. MAR04073 (EC 4.1.1.50), encoded by AMD1. PMID 1764068. Rhea 15982, 15981; KEGG R00178; MetaNetX MNXR95455.
- arginine + H+ + NADPH + O2 -> H2O + N-(omega)-hydroxyarginine + NADP+ in the cytosol. MAR04190 (EC 1.14.13.39), encoded by NOS2 or NOS1 or NOS3. PMID 11125020, 7515853. KEGG R00558; MetaNetX MNXR102006, MNXR106582. Closed in the default model.
- 2 N-(omega)-hydroxyarginine + NADPH + 2 O2 -> 2 citrulline + H+ + 2 H2O + NADP+ + 2 NO in the cytosol. MAR03993 (EC 1.14.13.39), encoded by NOS2 or NOS1 or NOS3. KEGG R00111; MetaNetX MNXR102007, MNXR106395. Closed in the default model.
- arginine + H+ -> agmatine + CO2 in the mitochondria. MAR04191 (EC 4.1.1.19), encoded by AZIN2. PMID 10800966, 14738999. KEGG R00566; MetaNetX MNXR95940.
- agmatine + H2O -> putrescine + urea in the mitochondria. MAR04424 (EC 3.5.3.11), encoded by AGMAT. PMID 11804860, 14648699. Rhea 13930, 13929; KEGG R01157; MetaNetX MNXR95554.
- H+ + ornithine -> CO2 + putrescine in the extracellular. MAR04422 (EC 4.1.1.17), encoded by ODC1. PMID 10623504, 15670771, 6853503, 8608396. Rhea 22965, 22964; KEGG R00670; MetaNetX MNXR102209.
- H2O + O2 + putrescine -> 4-aminobutanal + H+ + H2O2 + NH3 in the extracellular. MAR04423 (EC 1.4.3.10, 1.4.3.6), encoded by AOC1 or AOC3 or AOC2. PMID 12072962, 15795708, 17006978, 6403048. KEGG R01151; MetaNetX MNXR103334. Closed in the default model.
- creatine + H+ + SAH <-> guanidinoacetate + SAM in the cytosol. MAR04583 (EC 2.1.1.2), encoded by GAMT. PMID 11165387, 12969151, 13192118, 15465786, 8547310. KEGG R01883; MetaNetX MNXR107215, MNXR99917.
- H2O + O2 + spermine -> H+ + H2O2 + NH3 + spermine monoaldehyde in the extracellular. MAR06932 (EC 1.4.3.6, 1.4.3.21, 1.4.3.22), encoded by AOC1 or AOC3 or AOC2. PMID 7040832, 10047787. MetaNetX MNXR103467. Closed in the default model.
- H2O + O2 + spermine monoaldehyde -> H+ + H2O2 + NH3 + spermine dialdehyde in the extracellular. MAR06935 (EC 1.4.3.6, 1.4.3.21, 1.4.3.22), encoded by AOC1 or AOC3 or AOC2. PMID 10047787, 7040832. MetaNetX MNXR103472. Closed in the default model.
- H2O + O2 + spermidine -> H+ + H2O2 + NH3 + spermidine monoaldehyde 1 in the extracellular. MAR06942 (EC 1.4.3.6, 1.4.3.21, 1.4.3.22), encoded by AOC1 or AOC3 or AOC2. PMID 10047787, 7040832. MetaNetX MNXR103473. Closed in the default model.
- H2O + O2 + spermidine monoaldehyde 1 -> H+ + H2O2 + NH3 + spermidine dialdehyde in the extracellular. MAR06948 (EC 1.4.3.6, 1.4.3.21, 1.4.3.22), encoded by AOC1 or AOC3 or AOC2. PMID 7040832, 10047787. MetaNetX MNXR103885. Closed in the default model.
- H2O + O2 + spermidine -> H+ + H2O2 + NH3 + spermidine monoaldehyde 2 in the extracellular. MAR06945 (EC 1.4.3.6, 1.4.3.21, 1.4.3.22), encoded by AOC1 or AOC3 or AOC2. PMID 7040832, 10047787. MetaNetX MNXR103468. Closed in the default model.
- H2O + O2 + spermidine monoaldehyde 2 -> H+ + H2O2 + NH3 + spermidine dialdehyde in the extracellular. MAR06951 (EC 1.4.3.6, 1.4.3.21, 1.4.3.22), encoded by AOC1 or AOC3 or AOC2. PMID 10047787, 7040832. MetaNetX MNXR103469. Closed in the default model.
- 1,3-diaminopropane + 1-pyrroline <-> dehydrospermidine in the cytosol. MAR06966 (EC 2.5.1.46), encoded by DHPS. PMID 9188485, 9188485, 9188485, 9188485. MetaNetX MNXR103563.
- arginine + H2O -> ornithine + urea in the mitochondria. MAR08426 (EC 3.5.3.1), encoded by ARG2 or ARG1. KEGG R00551; MetaNetX MNXR95945. Closed in the default model.
- ADP + creatine-phosphate + H+ -> ATP + creatine in the mitochondria. MAR08427 (EC 2.7.3.2), encoded by CKM or CKMT2 or CKB or CKMT1A or CKMT1B. MetaNetX MNXR96757. Closed in the default model.
- creatine-phosphate -> creatinine + Pi in the cytosol. MAR08431, no gene assigned. MetaNetX MNXR96917.
- FAD + sarcosine + THF -> 5,10-methylene-THF + FADH2 + glycine in the mitochondria. MAR08432 (EC 1.5.8.3), encoded by SARDH. MetaNetX MNXR104274. Closed in the default model.
- 2,3-diketo-5-methylthiopentyl-1-phosphate + H2O + O2 -> 4-methylthio-2-oxobutanoic acid + formate + 2 H+ + Pi in the cytosol. 2, 3-Diketo-5-Methylthio-1-Phosphopentane Degradation Reaction, no gene assigned. PMID 2543672. MetaNetX MNXR97497. Closed in the default model.
- 4-methylthio-2-oxobutanoic acid + glutamine + 2 H+ -> glutamate + methionine in the cytosol. MAR08607, no gene assigned. MetaNetX MNXR105128.
- arginine + 2 NADPH + 2 O2 -> citrulline + 2 H2O + 2 NADP+ + NO in the cytosol. L-Arginine, NADPH:Oxygen Oxidoreductase (Nitric-Oxide-Forming) (EC 1.14.13.39), encoded by NOS2 or NOS1 or NOS3. PMID 11125020, 7515853.
- 1-pyrroline-5-carboxylate + H+ + H2O -> L-glutamate 5-semialdehyde in the cytosol. MAR03819 (EC 1.5.1.12), encoded by ALDH4A1. KEGG R03314; MetaNetX MNXR99897. Closed in the default model.
- 1-pyrroline-5-carboxylate + H+ + H2O -> L-glutamate 5-semialdehyde in the mitochondria. MAR03820 (EC 1.5.1.12), encoded by ALDH4A1. PMID 1286669, 2211729, 8621661. KEGG R03314; MetaNetX MNXR99897. Closed in the default model.
- 1-pyrroline-5-carboxylate + 2 H+ + NADPH -> NADP+ + proline in the cytosol. MAR03833 (EC 1.5.1.2), encoded by PYCR3 or PYCR2 or PYCR1 or LEFTY1. PMID 12514185, 2722838, 3768405, 6250440. KEGG R01251; MetaNetX MNXR102302. Closed in the default model.
- AKG + O2 + proline -> CO2 + succinate + trans-4-hydroxy-L-proline in the cytosol. MAR04776 (EC 1.14.11.2), encoded by P4HA2 or P4HA1 or P4HA3. KEGG R01252; MetaNetX MNXR103186. Closed in the default model.
- NAD+ + trans-4-hydroxy-L-proline -> 2 H+ + L-1-pyrroline-3-hydroxy-5-carboxylate + NADH in the cytosol. MAR04778 (EC 1.5.1.2), encoded by PYCR3 or PYCR2 or PYCR1 or LEFTY1. PMID 12514185, 3768405, 6250440, 675382. KEGG R03291; MetaNetX MNXR100698. Closed in the default model.
- NADP+ + trans-4-hydroxy-L-proline -> 2 H+ + L-1-pyrroline-3-hydroxy-5-carboxylate + NADPH in the cytosol. MAR04780 (EC 1.5.1.2), encoded by PYCR3 or PYCR2 or PYCR1 or LEFTY1. PMID 12514185, 3768405, 6250440, 675382. KEGG R03293; MetaNetX MNXR100699. Closed in the default model.
- FAD + proline -> 1-pyrroline-5-carboxylate + FADH2 + H+ in the cytosol. MAR08610 (EC 1.5.99.8), encoded by PRODH2. KEGG R10507; MetaNetX MNXR103187. Closed in the default model.
- 1-pyrroline-5-carboxylate + 2 H+ + NADH -> NAD+ + proline in the cytosol. MAR03835 (EC 1.5.1.2), encoded by PYCR3 or PYCR2 or PYCR1 or LEFTY1. PMID 12376638, 12514185, 16730026, 3768405, 6250440, 9003320. KEGG R01248; MetaNetX MNXR102303. Closed in the default model.
- 1-pyrroline-5-carboxylate + 2 H+ + NADH -> NAD+ + proline in the mitochondria. MAR03837 (EC 1.5.1.2), encoded by PYCR3 or PYCR2 or PYCR1 or LEFTY1. KEGG R01248; MetaNetX MNXR102303. Closed in the default model.
- AKG + O2 + proline -> CO2 + succinate + trans-4-hydroxy-L-proline in the mitochondria. MAR04777 (EC 1.14.11.2), encoded by P4HA2 or P4HA1 or P4HA3. KEGG R01252; MetaNetX MNXR103186. Closed in the default model.
- NAD+ + trans-4-hydroxy-L-proline -> 2 H+ + L-1-pyrroline-3-hydroxy-5-carboxylate + NADH in the mitochondria. MAR04779 (EC 1.5.1.2), encoded by PYCR3 or PYCR2 or PYCR1 or LEFTY1. PMID 12514185, 3768405, 6250440, 675382. KEGG R03291; MetaNetX MNXR100698. Closed in the default model.
- 2 H2O + L-1-pyrroline-3-hydroxy-5-carboxylate + NAD+ -> H+ + L-erythro-4-hydroxyglutamate + NADH in the mitochondria. MAR04784 (EC 1.5.1.12), encoded by ALDH4A1. PMID 1286669, 15535970, 2211729. KEGG R04444; MetaNetX MNXR102616.
- AKG + L-erythro-4-hydroxyglutamate -> 4-hydroxy-2-oxoglutarate + glutamate in the mitochondria. MAR04786 (EC 2.6.1.1, 2.6.1.23), encoded by GOT1 or GOT2. KEGG R05052; MetaNetX MNXR109292.
- 4-hydroxy-2-oxoglutarate -> glyoxalate + pyruvate in the mitochondria. MAR04787 (EC 4.1.3.16), encoded by HOGA1. KEGG R00470; MetaNetX MNXR97219.
- 2 H+ + L-erythro-4-hydroxyglutamate + NADH -> H2O + L-4-hydroxyglutamate semialdehyde + NAD+ in the mitochondria. MAR08097 (EC 1.5.1.12), encoded by ALDH4A1. KEGG R05051; MetaNetX MNXR95015. Closed in the default model.
- L-erythro-4-hydroxyglutamate + OAA -> 4-hydroxy-2-oxoglutarate + aspartate in the mitochondria. MAR08098 (EC 2.6.1.21), encoded by GOT2. KEGG R05053; MetaNetX MNXR109293, MNXR97910.
- 2 H2O + L-1-pyrroline-3-hydroxy-5-carboxylate + NADP+ -> H+ + L-erythro-4-hydroxyglutamate + NADPH in the mitochondria. MAR04785 (EC 1.5.1.12), encoded by ALDH4A1. PMID 1286669, 2211729. KEGG R04445; MetaNetX MNXR105368. Closed in the default model.
- H+ + H2O + L-1-pyrroline-3-hydroxy-5-carboxylate -> L-4-hydroxyglutamate semialdehyde in the mitochondria. MAR08096 (EC 1.5.1.12), encoded by ALDH4A1. KEGG R04443; MetaNetX MNXR102617. Closed in the default model.
- NADP+ + trans-4-hydroxy-L-proline -> 2 H+ + L-1-pyrroline-3-hydroxy-5-carboxylate + NADPH in the mitochondria. MAR04781 (EC 1.5.1.2), encoded by PYCR3 or PYCR2 or PYCR1 or LEFTY1. PMID 12514185, 3768405, 6250440, 675382. KEGG R03293; MetaNetX MNXR100699.
- FAD + proline -> 1-pyrroline-5-carboxylate + FADH2 + H+ in the mitochondria. MAR08611 (EC 1.5.99.8), encoded by PRODH or PRODH2. KEGG R10507; MetaNetX MNXR103187. Closed in the default model.
- 1-pyrroline-5-carboxylate + H+ + ubiquinol -> proline + ubiquinone in the mitochondria. MAR03838 (EC 1.5.99.8), encoded by PRODH or PRODH2. PMID 18506409. Closed in the default model.
- 1-pyrroline-5-carboxylate + 2 H+ + NADPH -> NADP+ + proline in the mitochondria. MAR08609 (EC 1.5.1.2), encoded by PYCR3 or PYCR2 or PYCR1 or LEFTY1. KEGG R01251; MetaNetX MNXR102302. Closed in the default model.

Genes: ALDH4A1, OAT, OTC, ARG2, ARG1, PYCR3, PYCR2, PYCR1, LEFTY1, PRODH, PRODH2, ALDH18A1, CA5B, CA5A, NOS2, NOS1, NOS3, AMD1, SRM, SMS, AZIN2, ODC1, AOC1, AOC3, AOC2, AGMAT, GAMT, P4HA2, P4HA1, P4HA3, GOT1, GOT2, HOGA1, MTAP, SAT1, SAT2, DHPS, NAGS, ABHD14A-ACY1, ACY1, CKM, CKMT2, CKB, CKMT1A, CKMT1B, SARDH, MAOB, MAOA, ALDH3A2, ALDH2, ALDH1B1, ALDH9A1, ALDH7A1